# De Novo Triacylglycerol Biosynthesis TG(14:1(9Z)/24:0/20:2(11Z,14Z)) (PW141688)

Organism: Mus musculus
Category: Metabolic
Propagated by homology from PW033517

## Description
A triglyceride (TG, triacylglycerol, TAG, or triacylglyceride) is an ester derived from glycerol and three fatty acids. Triglycerides are the main constituents of body fat in humans and other animals, as well as vegetable fat. They are also present in the blood to enable the bidirectional transference of adipose fat and blood glucose from the liver, and are a major component of human skin oils. (Wikipedia) De novo biosynthesis of triglycerides is also known as the phosphatidic acid pathway, and it is mainly associated with the liver and adipose tissue. All membrane-localized enzymes are coloured dark green in the image. First, dihydroxyacetone phosphate (or glycerone phosphate) from glycolysis is used by the cytosolic enzyme glycerol-3-phosphate dehydrogenase [NAD(+)] to synthesize sn-glycerol 3-phosphate. Second, the mitochondrial outer membrane enzyme glycerol-3-phosphate acyltransferase esterifies an acyl-group to the sn-1 position of sn-glycerol 3-phosphate to form 1-acyl-sn-glycerol 3-phosphate (lysophosphatidic acid or LPA). The next three steps are localized to the endoplasmic reticulum membrane. The enzyme 1-acyl-sn-glycerol-3-phosphate acyltransferase converts LPA into phosphatidic acid (1,2-diacyl-sn-glycerol 3-phosphate) by esterifying an acyl-group to the sn-2 position of the glycerol backbone. Next, magnesium-dependent phosphatidate phosphatase catalyzes the conversion of phosphatidic acid into diacylglycerol. Last, the enzyme diacylglycerol O-acyltransferase synthesizes triacylglycerol from diacylglycerol and a fatty acyl-CoA.

## Reactions among these elements
1. Dihydroxyacetone phosphate + NADH => Glycerol 3-phosphate + NAD; catalyst: Glycerol-3-phosphate dehydrogenase [NAD(+)], cytoplasmic (Gpd1)
2. Myristoleoyl-CoA + Glycerol 3-phosphate => Coenzyme A + LysoPA(14:1(9Z)/0:0); catalyst: Glycerol-3-phosphate acyltransferase (Gpam)
3. LysoPA(14:1(9Z)/0:0) + Tetracosanoyl-CoA   => Coenzyme A + PA(14:1(9Z)/24:0); catalyst: 1-Acyl-sn-glycerol-3-phosphate acyltransferase (Agpat2)
4. PA(14:1(9Z)/24:0) + Water => DG(14:1(9Z)/24:0/0:0) + Phosphate; catalyst: Phosphatidate phosphatase (Lpin1)
5. DG(14:1(9Z)/24:0/0:0) + Eicosadienoyl-CoA => TG(14:1(9Z)/24:0/20:2(11Z,14Z)) + Coenzyme A; catalyst: Diacylglycerol O-acyltransferase

## Proteins
Glycerol-3-phosphate dehydrogenase [NAD(+)], cytoplasmic (Gpd1, P13707); Glycerol-3-phosphate dehydrogenase [NAD(+)], cytoplasmic (Gpd1, Q5DTS5); Glycerol-3-phosphate acyltransferase; 1-acyl-sn-glycerol-3-phosphate acyltransferase

## Genes in the diagram
Gpam, Agpat1, Lpin1, Dgat1

## Metabolites
Coenzyme A; DG(14:1(9Z)/24:0/0:0); Dihydroxyacetone phosphate; Eicosadienoyl-CoA; Glycerol 3-phosphate; Hydrogen Ion; LysoPA(14:1(9Z)/0:0); Myristoleoyl-CoA; NAD; NADH; PA(14:1(9Z)/24:0); Phosphate; Tetracosanoyl-CoA  ; TG(14:1(9Z)/24:0/20:2(11Z,14Z)); Water